Path2Models BMID000000140808: Inositol phosphate metabolism
Organism: Rhodothermus marinus SG0.5JP17-172
5 reactions and 6 genes.
The model assigns no subsystems; reactions are grouped by the KEGG pathway of their KEGG reaction, so a group may be only a fragment of its pathway. Arrows are two-way because the pipeline did not curate directions.

1. D-glyceraldehyde-3-phosphate aldose-ketose-isomerase (MNXR5115_i), EC 5.3.1.1
   glycerone phosphate <-> D-glyceraldehyde 3-phosphate  (intracellular)
   Genes: Rhom172_1534 or MetaCyc_GJAN_1569_MONOMER
   KEGG R01015

2. 1D-myo-inositol-3-phosphate lyase (isomerizing) (MNXR60386_i), EC 5.5.1.4
   beta-D-glucose 6-phosphate(2-) <-> 1D-myo-inositol 3-phosphate(2-)  (intracellular)
   Genes: Rhom172_1618 or MetaCyc_GJAN_1654_MONOMER
   KEGG R07324

3. 1D-myo-Inositol 3-phosphate phosphohydrolase (MNXR3546_i), EC 3.1.3.25
   H2O + 1D-myo-inositol 3-phosphate(2-) <-> myo-inositol + phosphate  (intracellular)
   Genes: Rhom172_0383 or MetaCyc_GJAN_397_MONOMER
   KEGG R01187

4. 1D-myo-Inositol 4-phosphate phosphohydrolase (MNXR3547_i), EC 3.1.3.25
   H2O + 1D-myo-inositol 4-phosphate(2-) <-> myo-inositol + phosphate  (intracellular)
   Genes: Rhom172_0383
   KEGG R01186

5. 1D-myo-Inositol 1-phosphate phosphohydrolase (MNXR3542_i), EC 3.1.3.25
   H2O + 1D-myo-inositol 1-phosphate(2-) <-> myo-inositol + phosphate  (intracellular)
   Genes: Rhom172_0383 or MetaCyc_GJAN_397_MONOMER
   KEGG R01185

Genes: Rhom172_1534, MetaCyc_GJAN_1569_MONOMER, Rhom172_0383, MetaCyc_GJAN_397_MONOMER, Rhom172_1618, MetaCyc_GJAN_1654_MONOMER